A KEGG organism pathway
Organism: Shigella flexneri Shi06HN006 (serotype Yv) (Prokaryotes > Bacteria > Enterobacteria > Shigella)
Derived from the reference map by orthology, which does not show that the pathway is active here.

## Reaction sequence 1
Step 1: D-Fructose 6-phosphate <=> D-Mannose 6-phosphate. D-Mannose 6-phosphate <=> D-Fructose 6-phosphate (R00772, EC 5.3.1.8). Catalysed by mannose-6-phosphate isomerase: SFyv_2391.
Step 2: D-Mannose 6-phosphate <=> D-Mannose 1-phosphate (R01818, EC 5.4.2.8). Catalysed by phosphomannomutase: SFyv_3068.
Step 3: D-Mannose 1-phosphate => GDP-mannose. GTP + D-Mannose 1-phosphate <=> Diphosphate + GDP-mannose (R00885, EC 2.7.7.13). Catalysed by mannose-1-phosphate guanylyltransferase: SFyv_3070.

## Reaction sequence 2
Step 1: GDP-mannose => GDP-4-dehydro-6-deoxy-D-mannose. GDP-mannose <=> GDP-4-dehydro-6-deoxy-D-mannose + H2O (R00888, EC 4.2.1.47). Catalysed by GDPmannose 4,6-dehydratase: SFyv_3076.
Step 2: GDP-4-dehydro-6-deoxy-D-mannose => GDP-L-fucose. GDP-L-fucose + NADP+ <=> GDP-4-dehydro-6-deoxy-D-mannose + NADPH + H+ (R05692, EC 1.1.1.271). Catalysed by GDP-L-fucose synthase: SFyv_3074.

## Further reactions
- D-Fructose => D-Fructose 6-phosphate. ATP + D-Fructose <=> ADP + D-Fructose 6-phosphate (R00760, EC 2.7.1.4). Catalysed by fructokinase: SFyv_0448.
- D-Fructose 6-phosphate => D-Fructose 1,6-bisphosphate. ATP + D-Fructose 6-phosphate <=> ADP + D-Fructose 1,6-bisphosphate (R00756, EC 2.7.1.11). Catalysed by 6-phosphofructokinase 1: SFyv_5774; 6-phosphofructokinase 2: SFyv_2212.
- D-Fructose 1,6-bisphosphate => D-Fructose 6-phosphate. D-Fructose 1,6-bisphosphate + H2O <=> D-Fructose 6-phosphate + Orthophosphate (R00762, EC 3.1.3.11). Catalysed by fructose-1,6-bisphosphatase II: SFyv_4232, SFyv_5787; fructose-1,6-bisphosphatase I: SFyv_6185.
- D-Fructose 1,6-bisphosphate <=> D-Glyceraldehyde 3-phosphate. D-Fructose 1,6-bisphosphate <=> Glycerone phosphate + D-Glyceraldehyde 3-phosphate (R01068, EC 4.1.2.13). Catalysed by fructose-bisphosphate aldolase, class II: SFyv_4218; fructose-bisphosphate aldolase, class I: SFyv_3121.
- D-Glyceraldehyde 3-phosphate <=> Glycerone phosphate (R01015, EC 5.3.1.1). Catalysed by triosephosphate isomerase (TIM): SFyv_5780.
- D-Fructose 1-phosphate <=> Glycerone phosphate + D-Glyceraldehyde (R02568, EC 4.1.2.13). Catalysed by fructose-bisphosphate aldolase, class II: SFyv_4218; fructose-bisphosphate aldolase, class I: SFyv_3121.
- D-Fructose 1-phosphate => D-Fructose 1,6-bisphosphate. ATP + D-Fructose 1-phosphate <=> ADP + D-Fructose 1,6-bisphosphate (R13203, EC 2.7.1.56). Catalysed by 1-phosphofructokinase: SFyv_3273.
- D-Fructose => D-Fructose 1-phosphate. Protein N(pi)-phospho-L-histidine + D-Fructose <=> Protein histidine + D-Fructose 1-phosphate (R03232, EC 2.7.1.202). Catalysed by fructose PTS system EIIBC or EIIC component: SFyv_3272.
- D-Mannose => D-Mannose 6-phosphate. Protein N(pi)-phospho-L-histidine + D-Mannose <=> Protein histidine + D-Mannose 6-phosphate (R02630, EC 2.7.1.191). Catalysed by mannose PTS system EIIAB component: SFyv_2074; mannose PTS system EIIC component: SFyv_2073; mannose PTS system EIID component: SFyv_2071.
- 2-(alpha-D-Mannosyl)-3-phosphoglycerate => 2-O-(alpha-D-Mannosyl)-D-glycerate. 2-(alpha-D-Mannosyl)-3-phosphoglycerate + H2O <=> 2-O-(alpha-D-Mannosyl)-D-glycerate + Orthophosphate (R05790, EC 3.1.3.70). Catalysed by mannosyl-3-phosphoglycerate phosphatase: SFyv_2927.
- L-Rhamnose <=> L-Rhamnulose (R02437, EC 5.3.1.14). Catalysed by L-rhamnose isomerase: SFyv_5753.
- L-Rhamnulose => L-Rhamnulose 1-phosphate. ATP + L-Rhamnulose <=> ADP + L-Rhamnulose 1-phosphate (R03014, EC 2.7.1.5). Catalysed by rhamnulokinase: SFyv_5754.
- L-Rhamnulose 1-phosphate => (S)-Lactaldehyde + Glycerone phosphate. L-Rhamnulose 1-phosphate <=> Glycerone phosphate + (S)-Lactaldehyde (R02263, EC 4.1.2.19). Catalysed by rhamnulose-1-phosphate aldolase: SFyv_5749.
- 2-Dehydro-3-deoxy-L-rhamnonate => (S)-Lactaldehyde. 2-Dehydro-3-deoxy-L-rhamnonate <=> (S)-Lactaldehyde + Pyruvate (R02261, EC 4.1.2.53). Catalysed by 2-dehydro-3-deoxy-L-rhamnonate aldolase: SFyv_3386.
- D-Sorbitol <=> D-Fructose. D-Sorbitol + NAD+ <=> D-Fructose + NADH + H+ (R00875, EC 1.1.1.14). Catalysed by L-iditol 2-dehydrogenase: SFyv_2128.
- alpha-D-Glucose <=> D-Fructose (R00878, EC 5.3.1.5). Catalysed by xylose isomerase: SFyv_5215, SFyv_5217.
- D-Sorbitol => Sorbitol 6-phosphate. Protein N(pi)-phospho-L-histidine + D-Sorbitol <=> Protein histidine + Sorbitol 6-phosphate (R05820, EC 2.7.1.198). Catalysed by glucitol/sorbitol PTS system EIIA component: SFyv_3957; glucitol/sorbitol PTS system EIIB component: SFyv_3955; glucitol/sorbitol PTS system EIIC component: SFyv_3952.
- Sorbitol 6-phosphate <=> Sorbose 1-phosphate. Sorbitol 6-phosphate + NADP+ <=> Sorbose 1-phosphate + NADPH + H+ (R03234, EC 1.1.1.-). Catalysed by L-sorbose 1-phosphate reductase: SFyv_4234, SFyv_5933.
- Sorbitol 6-phosphate <=> D-Fructose 6-phosphate. Sorbitol 6-phosphate + NAD+ <=> D-Fructose 6-phosphate + NADH + H+ (R07133, EC 1.1.1.140). Catalysed by sorbitol-6-phosphate 2-dehydrogenase: SFyv_3958, SFyv_5939.
- L-Fucose <=> L-Fuculose (R03163, EC 5.3.1.25, 5.3.1.3). Catalysed by L-fucose/D-arabinose isomerase: SFyv_4086.
- L-Fuculose 1-phosphate => (S)-Lactaldehyde + Glycerone phosphate. L-Fuculose 1-phosphate <=> Glycerone phosphate + (S)-Lactaldehyde (R02262, EC 4.1.2.17). Catalysed by L-fuculose-phosphate aldolase: SFyv_4081.
- L-Sorbose => Sorbose 1-phosphate. Protein N(pi)-phospho-L-histidine + L-Sorbose <=> Protein histidine + Sorbose 1-phosphate (R04076, EC 2.7.1.206). Catalysed by sorbose PTS system EIIA component: SFyv_5937; sorbose PTS system EIIB component: SFyv_5936; sorbose PTS system EIIC component: SFyv_5935; sorbose PTS system EIID component: SFyv_5934.
- alpha-L-Fucopyranose <=> beta-L-Fucopyranose (R10764, EC 5.1.3.29). Catalysed by L-fucose mutarotase: SFyv_4091.
- D-Mannitol 1-phosphate <=> D-Fructose 6-phosphate. D-Mannitol 1-phosphate + NAD+ <=> D-Fructose 6-phosphate + NADH + H+ (R00758, EC 1.1.1.17). Catalysed by mannitol-1-phosphate 5-dehydrogenase: SFyv_5253.
- D-Mannitol 1-phosphate <=> Mannitol. D-Mannitol 1-phosphate + H2O <=> Mannitol + Orthophosphate (R02167, EC 3.1.3.22). Catalysed by mannitol-1-/sugar-/sorbitol-6-phosphatase: SFyv_3443; mannitol-1-/sugar-/sorbitol-6-/2-deoxyglucose-6-phosphatase: SFyv_2208.
- Mannitol => D-Mannitol 1-phosphate. Protein N(pi)-phospho-L-histidine + Mannitol <=> Protein histidine + D-Mannitol 1-phosphate (R02704, EC 2.7.1.197). Catalysed by mannitol PTS system EIICBA or EIICB component: SFyv_5252.

## Compounds on the reference map, across all species
D-Fructose 6-phosphate; D-Fructose; GDP-mannose; Glycerone phosphate; D-Glyceraldehyde 3-phosphate; D-Mannose; (S)-Lactate; L-Sorbose; alpha-D-Glucose; D-Mannose 6-phosphate; GDP-L-fucose; D-Fructose 1,6-bisphosphate; Mannitol; (S)-Lactaldehyde; Mannan; L-Rhamnose; D-Glyceraldehyde; D-Mannose 1-phosphate; D-Mannitol 1-phosphate; beta-D-Fructose 2,6-bisphosphate; D-Sorbitol; L-Rhamnulose; GDP-D-mannuronate; L-Fucose; D-Fructose 1-phosphate; Sorbitol 6-phosphate; L-Fuculose 1-phosphate; L-Rhamnulose 1-phosphate; GDP-4-dehydro-6-deoxy-D-mannose; Fructan; D-Allose; L-Fuconate; L-Fuculose; (Alginate)n; L-Rhamnonate; L-Rhamnofuranose; 1,4-beta-D-Mannan; Sorbose 1-phosphate; D-Allose 6-phosphate; GDP-6-deoxy-D-talose; L-Fucose 1-phosphate; L-Rhamnono-1,4-lactone; GDP-6-deoxy-D-mannose; beta-D-Fructose 2-phosphate; 2-Dehydro-3-deoxy-L-fuconate; 2-Dehydro-3-deoxy-L-rhamnonate; (beta-D-Mannuronate)n; Oligouronide with 4-deoxy-alpha-L-erythro-hex-4-enopyranuronosyl group; ADP-mannose; 2-(alpha-D-Mannosyl)-3-phosphoglycerate; 2-O-(alpha-D-Mannosyl)-D-glycerate; L-Fucono-1,5-lactone; D-Allulose 6-phosphate; 2,4-Diketo-3-deoxy-L-fuconate; beta-L-Fucopyranose

This pathway is Fructose and mannose metabolism - Shigella flexneri Shi06HN006 (serotype Yv).
KEGG pathway sfs00051
Class: Metabolism > Carbohydrate metabolism

## Modules complete in this genome
- GDP-L-Fuc biosynthesis, GDP-Man => GDP-L-Fuc (M01016)
- GDP-Man biosynthesis, Fru-6P => GDP-Man (M01000)

## Related pathways
- Glycolysis / Gluconeogenesis; Galactose metabolism; Ascorbate and aldarate metabolism; Amino sugar and nucleotide sugar metabolism; Pyruvate metabolism
